One subsystem of 1122619.3 (emmamglass/ProbioticsAndWomensHealth), a genome-scale metabolic model of Oligella ureolytica DSM 18253: 20 reactions and 10 genes.
The model file names no subsystems; reactions are grouped by the subsystem or pathway that their identifiers have in BiGG, VMH, KEGG or MetaCyc, so a group may be only a fragment of its pathway.
Gene identifiers with a prefix, such as ptx:ABW99_16530, appear to be sequence matches in KEGG and can belong to other species.

reaction | equation | compartment | EC | gene rule | PMID
glutathione-S-transferase | GSH + 2,3-Epoxyaflatoxin B1 ⇌ Aflatoxin B1exo-8,9-epoxide-GSH | cytosol | 2.5.1.18 | ptx:ABW99_16530 or our:CEQ07_01640 or hoh:Hoch_1299 or cthe:Chro_0852 or our:CEQ07_06040 | -
1,1-Dichloroethylene-Epoxide:Glutathione S-(Chloroepoxyethyl)Transferase [2-(S-Glutathionyl)Acetyl-Chloride-Forming] | 2,2-Dichlorooxirane + GSH ⇌ 2-(S-Glutathionyl)acetyl chloride + Cl- + H+ | cytosol | 2.5.1.18 | ptx:ABW99_16530 or our:CEQ07_01640 or hoh:Hoch_1299 or cthe:Chro_0852 or our:CEQ07_06040 | -
Trichloroethene:Glutathione S-(1,2-Dichlorovinyl)Transferase | TCE + GSH ⇌ DCVG + H+ + Cl- | cytosol | 2.5.1.18 | ptx:ABW99_16530 or our:CEQ07_01640 or hoh:Hoch_1299 or cthe:Chro_0852 or our:CEQ07_06040 | -
2-(S-Glutathionyl)Acetyl-Chloride:Glutathione 2-(S-Glutathionyl)Acetyltransferase | GSH + 2-(S-Glutathionyl)acetyl chloride ⇌ 2-(S-Glutathionyl)acetyl glutathione + H+ + Cl- | cytosol | 2.5.1.18 | ptx:ABW99_16530 or our:CEQ07_01640 or hoh:Hoch_1299 or cthe:Chro_0852 or our:CEQ07_06040 | -
Chloroacetyl-Chloride:Glutathione S-Chloroacetyltransferase | Chloroacetyl chloride + GSH ⇌ S-(2-Chloroacetyl)glutathione + H+ + Cl- | cytosol | 2.5.1.18 | ptx:ABW99_16530 or our:CEQ07_01640 or hoh:Hoch_1299 or cthe:Chro_0852 or our:CEQ07_06040 | -
1-Nitro-5-Hydroxy-6-Glutathionyl-5,6-Dihydronaphthalene Glutathione-Lyase (Epoxide-Forming) | 1-Nitronaphthalene-5,6-oxide + GSH ⇌ 1-Nitro-5-hydroxy-6-glutathionyl-5,6-dihydronaphthalene | cytosol | 2.5.1.18 | ptx:ABW99_16530 or our:CEQ07_01640 or hoh:Hoch_1299 or cthe:Chro_0852 or our:CEQ07_06040 | -
1-Nitro-7-Hydroxy-8-Glutathionyl-7,8-Dihydronaphthalene Glutathione-Lyase (Epoxide-Forming) | 1-Nitronaphthalene-7,8-oxide + GSH ⇌ 1-Nitro-7-hydroxy-8-glutathionyl-7,8-dihydronaphthalene | cytosol | 2.5.1.18 | ptx:ABW99_16530 or our:CEQ07_01640 or hoh:Hoch_1299 or cthe:Chro_0852 or our:CEQ07_06040 | -
2,3-Dihydro-2-S-Glutathionyl-3-Hydroxy Bromobenzene Glutathione-Lyase (Epoxide-Forming) | Bromobenzene-2,3-oxide + GSH ⇌ 2,3-Dihydro-2-S-glutathionyl-3-hydroxy bromobenzene | cytosol | 2.5.1.18 | ptx:ABW99_16530 or our:CEQ07_01640 or hoh:Hoch_1299 or cthe:Chro_0852 or our:CEQ07_06040 | -
7,8-dihydro-7-hydroxy-8-S-glutathionyl-benzo[a]pyrene hydrolase | Benzo[a]pyrene-cis-7,8-dihydrodiol + GSH ⇌ 7,8-Dihydro-7-hydroxy-8-S-glutathionyl-benzo[a]pyrene + H2O | cytosol | 2.5.1.18 | ptx:ABW99_16530 or our:CEQ07_01640 or hoh:Hoch_1299 or cthe:Chro_0852 or our:CEQ07_06040 | -
(1S)-Hydroxy-(2S)-Glutathionyl-1,2-Dihydronaphthalene Glutathione-Lyase (Epoxide-Forming) | (1S,2R)-Naphthalene epoxide + GSH ⇌ (1S)-Hydroxy-(2S)-glutathionyl-1,2-dihydronaphthalene | cytosol | 2.5.1.18 | ptx:ABW99_16530 or our:CEQ07_01640 or hoh:Hoch_1299 or cthe:Chro_0852 or our:CEQ07_06040 | -
S-(2,2-Dichloro-1-Hydroxy)Ethyl-Glutathione 2,2-Dichloroacetaldehyde-Lyase (Glutathione-Forming) | 2,2-Dichloroacetaldehyde + GSH ⇌ S-(2,2-Dichloro-1-hydroxy)ethyl glutathione | cytosol | 2.5.1.18 | ptx:ABW99_16530 or our:CEQ07_01640 or hoh:Hoch_1299 or cthe:Chro_0852 or our:CEQ07_06040 | -
4,5-Dihydro-4-Hydroxy-5-S-Glutathionyl-Benzo[A]Pyrene Glutathione-Lyase (Epoxide-Forming) | Benzo[a]pyrene-4,5-oxide + GSH ⇌ 4,5-Dihydro-4-hydroxy-5-S-glutathionyl-benzo[a]pyrene | cytosol | 2.5.1.18 | ptx:ABW99_16530 or our:CEQ07_01640 or hoh:Hoch_1299 or cthe:Chro_0852 or our:CEQ07_06040 | -
2-Bromoacetaldehyde:Glutathione S-(Formylmethyl)Transferase | 2-Bromoacetaldehyde + GSH ⇌ HBr + S-(Formylmethyl)glutathione + H+ | cytosol | 2.5.1.18 | ptx:ABW99_16530 or our:CEQ07_01640 or hoh:Hoch_1299 or cthe:Chro_0852 or our:CEQ07_06040 | -
1,2-Dibromoethane:Glutathione Ethylenetransferase | 1,2-Dibromoethane + GSH ⇌ Glutathione episulfonium ion + H+ + 2 HBr | cytosol | 2.5.1.18 | ptx:ABW99_16530 or our:CEQ07_01640 or hoh:Hoch_1299 or cthe:Chro_0852 or our:CEQ07_06040 | -
(1R)-Glutathionyl-(2R)-Hydroxy-1,2-Dihydronaphthalene Glutathione-Lyase (Epoxide-Forming) | GSH + (1S,2R)-Naphthalene epoxide ⇌ (1R)-Glutathionyl-(2R)-hydroxy-1,2-dihydronaphthalene | cytosol | 2.5.1.18 | ptx:ABW99_16530 or our:CEQ07_01640 or hoh:Hoch_1299 or cthe:Chro_0852 or our:CEQ07_06040 | -
3,4-Dihydro-3-Hydroxy-4-S-Glutathionyl Bromobenzene Glutathione-Lyase (Epoxide-Forming) | Bromobenzene-3,4-oxide + GSH ⇌ 3,4-Dihydro-3-hydroxy-4-S-glutathionyl bromobenzene | cytosol | 2.5.1.18 | ptx:ABW99_16530 or our:CEQ07_01640 or hoh:Hoch_1299 or cthe:Chro_0852 or our:CEQ07_06040 | -
1-Nitro-5-Glutathionyl-6-Hydroxy-5,6-Dihydronaphthalene Glutathione-Lyase (Epoxide-Forming) | GSH + 1-Nitronaphthalene-5,6-oxide ⇌ 1-Nitro-5-glutathionyl-6-hydroxy-5,6-dihydronaphthalene | cytosol | 2.5.1.18 | ptx:ABW99_16530 or our:CEQ07_01640 or hoh:Hoch_1299 or cthe:Chro_0852 or our:CEQ07_06040 | -
(1R)-Hydroxy-(2R)-Glutathionyl-1,2-Dihydronaphthalene Glutathione-Lyase (Epoxide-Forming) | (1R,2S)-Naphthalene epoxide + GSH ⇌ (1R)-Hydroxy-(2R)-glutathionyl-1,2-dihydronaphthalene | cytosol | 2.5.1.18 | ptx:ABW99_16530 or our:CEQ07_01640 or hoh:Hoch_1299 or cthe:Chro_0852 or our:CEQ07_06040 | -
1-Nitro-7-Glutathionyl-8-Hydroxy-7,8-Dihydronaphthalene Glutathione-Lyase (Epoxide-Forming) | GSH + 1-Nitronaphthalene-7,8-oxide ⇌ 1-Nitro-7-glutathionyl-8-hydroxy-7,8-dihydronaphthalene | cytosol | 2.5.1.18 | ptx:ABW99_16530 or our:CEQ07_01640 or hoh:Hoch_1299 or cthe:Chro_0852 or our:CEQ07_06040 | -
Trichloroethanol:NAD+ oxidoreductase | Chloral hydrate + NADH + H+ ⇌ Trichloroethanol + H2O + NAD | cytosol | 1.1.1.1 | pact:CA264_20025 or trb:HB776_05105 or atu:Atu1595 or xom:XOO1325 or our:CEQ07_08630 | -

Subsystem: Metabolism of xenobiotics by cytochrome P450